Exchange and demand reactions in Pseudomonas aeruginosa
Subsystem of Pseudomonas_aeruginosa_T38079_SEED_model (liaochen1988/Source_code_for_Pseudomonas_Metabolomics_Paper), a genome-scale metabolic model of Pseudomonas aeruginosa. It holds 93 reactions.

Boundary reactions, extracellular_0, both ways: H+; Fumarate; Urea; Succinate; L-methionine R-oxide; Pb; Glycine; PPi; Salicin; L-Proline; Na+; Cd2+; Cbl; L-Lysine; Cadaverine; GLUM; D-Fructose; H2O; L-Glutamate; Ubiquinone-8; Ubiquinol-8; Cu2+; Glycerol-3-phosphate; D-Mannitol; (R)-3-Hydroxybutanoate; NH3; L-Arginine; Ornithine; hexanesulfonate; Malonate; Maltose; Nicotinamide ribonucleotide; Glycerol; GABA; L-Methionine; Zn2+; Palmitate; L-Histidine; Sucrose; ethanesulfonate; Dulcose; Taurine; D-Serine; Spermidine; L-Serine; D-Methionine; N-Acetyl-D-glucosamine; L-Alanine; Ursin; Putrescine; XAN; Allantoin; Sorbitol; D-Alanine; Cytosine; Mg; K+; D-Mannose; Thiamin; L-Lactate; Isethionate; butanesulfonate; Phosphate; L-Tryptophan; Sulfate; fe3; Myristic acid; Mn2+; Co2+; L-Methionine S-oxide; Hg2+; Aminoethanol; L-Cysteate; D-Glucose; MOPS; TRHL; HYXN; Sulfoacetate; H2S2O3; L-Tyrosine; O2; Choline; methanesulfonate; Uracil; ocdca; L-Phenylalanine; L-Malate; CO2; Cl-; Ca2+; 4-Hydroxy-benzylalcohol.

Boundary reactions, cytosol_0, both ways: glycogen(n-1); Biomass.